1124_or_mb1_mdr_rdr_dp_mb2_lib_bz_fix (JorgeAEP/JorgeEspejel_MasterThesis): Nucleotide Salvage Pathway
Organism: an organism or community that the file does not name
107 reactions and 70 genes.
The model file names no subsystems; reactions are grouped by the subsystem or pathway that their identifiers have in BiGG, VMH, KEGG or MetaCyc, so a group may be only a fragment of its pathway.

1. Adenylate kinase, EC 2.7.4.3
   AMP + ATP ⇌ 2 ADP  (cytosol)
   Genes: NDLJNA_02874

2. Adentylate kinase (GTP), EC 2.7.4.10, 2.7.4.4
   AMP + GTP ⇌ ADP + GDP  (cytosol)
   Genes: NDLJNA_02512 or NDLJNA_02874

3. Adenylate cyclase, EC 4.6.1.1
   ATP → CAMP + Diphosphate  (cytosol)
   Genes: NDLJNA_04658

4. 3',5'-cyclic-nucleotide phosphodiesterase, EC 3.1.4.17, 3.1.4.53
   CAMP + H2O → AMP + H+  (cytosol)
   Genes: NDLJNA_02077 or NDLJNA_04600

5. ADPribose diphosphatase, EC 3.6.1.13
   ADPribose + H2O → AMP + 2 H+ + Alpha-D-Ribose 5-phosphate  (cytosol)
   Genes: NDLJNA_00567 or NDLJNA_01950 or NDLJNA_02469

6. Ap4A synthetase, EC 2.7.7
   2 ATP + H+ → P1,P4-Bis(5'-adenosyl) tetraphosphate + Diphosphate  (cytosol)
   Genes: NDLJNA_01308

7. Ap4A hydrolase, EC 3.6.1.41
   P1,P4-Bis(5'-adenosyl) tetraphosphate + H2O → 2 ADP + 2 H+  (cytosol)
   Genes: NDLJNA_02359

8. ATP amine hydrolysis (spontaneous), EC 3.5.4.17, 3.5.4.18
   ATP + H2O + H+ → ITP + Ammonium  (cytosol)
   Genes: none (spontaneous)

9. Adentylate kinase (ITP)
   AMP + ITP ⇌ ADP + IDP  (cytosol)
   Genes: NDLJNA_02874

10. Nucleoside-triphosphatase (ITP), EC 3.6.1.5
   H2O + ITP → H+ + IDP + Phosphate  (cytosol)
   Genes: NDLJNA_02706

11. Nucleoside triphosphate pyrophosphorylase (itp), EC 3.6.1.-, 3.6.1.8, 3.6.1.9
   H2O + ITP → H+ + IMP + Diphosphate  (cytosol)
   Genes: NDLJNA_00647

12. 5'-nucleotidase (IMP), EC 3.1.3.5, 3.1.3.99
   H2O + IMP → Inosine + Phosphate  (cytosol)
   Genes: NDLJNA_00329 or NDLJNA_01855

13. Purine-nucleoside phosphorylase (Inosine), EC 2.4.2.1, 2.4.2.15
   Inosine + Phosphate ⇌ Hypoxanthine + Alpha-D-Ribose 1-phosphate  (cytosol)
   Genes: NDLJNA_04530

14. Hypoxanthine dehydrogenase, EC 1.17.1.4
   H2O + Hypoxanthine + NAD+ → H+ + NADH + Xanthine  (cytosol)
   Genes: NDLJNA_04227 or NDLJNA_04230 or NDLJNA_04232 or NDLJNA_04342 or NDLJNA_04344 or (NDLJNA_04230 and NDLJNA_04343 and NDLJNA_04344)

15. Purine-nucleoside phosphorylase (Xanthosine), EC 2.4.2.-, 2.4.2.1
   Phosphate + Xanthosine ⇌ Alpha-D-Ribose 1-phosphate + Xanthine  (cytosol)
   Genes: NDLJNA_04530

16. Purine-nucleoside phosphorylase (Adenosine), EC 2.4.2.1
   Adenosine + Phosphate ⇌ Adenine + Alpha-D-Ribose 1-phosphate  (cytosol)
   Genes: NDLJNA_04530

17. Adenine deaminase, EC 3.5.4.2
   Adenine + H2O + H+ → Hypoxanthine + Ammonium  (cytosol)
   Genes: NDLJNA_04411

18. Hypoxanthine phosphoribosyltransferase (Hypoxanthine), EC 2.4.2.8
   Hypoxanthine + 5-Phospho-alpha-D-ribose 1-diphosphate → IMP + Diphosphate  (cytosol)
   Genes: NDLJNA_02873

19. Adenine phosphoribosyltransferase, EC 2.4.2.7, 2.4.2.8
   Adenine + 5-Phospho-alpha-D-ribose 1-diphosphate → AMP + Diphosphate  (cytosol)
   Genes: NDLJNA_04648

20. Purine-nucleoside phosphorylase (Deoxyadenosine), EC 2.4.2.1
   Deoxyadenosine + Phosphate ⇌ 2-Deoxy-D-ribose 1-phosphate + Adenine  (cytosol)
   Genes: NDLJNA_04530

21. Deoxyuridine phosphorylase, EC 2.4.2.1, 2.4.2.2, 2.4.2.3, 2.4.2.4
   Deoxyuridine + Phosphate ⇌ 2-Deoxy-D-ribose 1-phosphate + Uracil  (cytosol)
   Genes: NDLJNA_04530

22. Purine-nucleoside phosphorylase (Deoxyguanosine), EC 2.4.2.1, 2.4.2.4
   Deoxyguanosine + Phosphate ⇌ 2-Deoxy-D-ribose 1-phosphate + Guanine  (cytosol)
   Genes: NDLJNA_04530

23. Guanine deaminase, EC 3.5.4.3
   Guanine + H2O + H+ → Ammonium + Xanthine  (cytosol)
   Genes: NDLJNA_00126

24. Xanthine dehydrogenase, EC 1.17.1.4
   H2O + NAD+ + Xanthine → H+ + NADH + Urate  (cytosol)
   Genes: NDLJNA_04227 or NDLJNA_04230 or NDLJNA_04342 or (NDLJNA_04230 and NDLJNA_04343 and NDLJNA_04344)

25. Xanthine phosphoribosyltransferase, EC 2.4.2.22, 2.4.2.8
   5-Phospho-alpha-D-ribose 1-diphosphate + Xanthine → Diphosphate + Xanthosine 5'-phosphate  (cytosol)

26. 5'-nucleotidase (XMP), EC 3.1.3.5
   H2O + Xanthosine 5'-phosphate → Phosphate + Xanthosine  (cytosol)
   Genes: NDLJNA_00329 or NDLJNA_00330 or NDLJNA_01855

27. Guanine phosphoribosyltransferase, EC 2.4.2.22, 2.4.2.7, 2.4.2.8
   Guanine + 5-Phospho-alpha-D-ribose 1-diphosphate → GMP + Diphosphate  (cytosol)
   Genes: NDLJNA_02873

28. Guanylate kinase (GMP:ATP), EC 2.7.4.8
   ATP + GMP ⇌ ADP + GDP  (cytosol)
   Genes: NDLJNA_02512

29. 5'-nucleotidase (GMP), EC 3.1.3.5
   GMP + H2O → Guanosine + Phosphate  (cytosol)
   Genes: NDLJNA_00329 or NDLJNA_00330 or NDLJNA_01855

30. Purine-nucleoside phosphorylase (Guanosine), EC 2.4.2.1, 2.4.2.15
   Guanosine + Phosphate ⇌ Guanine + Alpha-D-Ribose 1-phosphate  (cytosol)
   Genes: NDLJNA_04530

31. Pyrimidine-nucleoside phosphorylase (uracil), EC 2.4.2.2, 2.4.2.3
   Phosphate + Uridine ⇌ Alpha-D-Ribose 1-phosphate + Uracil  (cytosol)
   Genes: NDLJNA_04530

32. Dihydrouracil dehydrogenase (NAD), EC 1.3.1.1
   5,6-dihydrouracil + NAD+ ⇌ H+ + NADH + Uracil  (cytosol)

33. Uracil phosphoribosyltransferase, EC 2.4.2.9
   5-Phospho-alpha-D-ribose 1-diphosphate + Uracil → Diphosphate + UMP  (cytosol)
   Genes: NDLJNA_02232 or NDLJNA_03230 or NDLJNA_03843

34. 5'-nucleotidase (UMP), EC 3.1.3.5
   H2O + UMP → Phosphate + Uridine  (cytosol)
   Genes: NDLJNA_00329 or NDLJNA_00330 or NDLJNA_01855 or NDLJNA_02883

35. Uridine kinase  ATPUridine, EC 2.7.1.213, 2.7.1.48
   ATP + Uridine → ADP + H+ + UMP  (cytosol)
   Genes: NDLJNA_03277

36. UMP kinase, EC 2.7.4.14, 2.7.4.22, 2.7.4.4
   ATP + UMP ⇌ ADP + UDP  (cytosol)
   Genes: NDLJNA_02650 or NDLJNA_04293

37. Uridine kinase (GTP:Uridine), EC 2.7.1.48
   GTP + Uridine → GDP + H+ + UMP  (cytosol)
   Genes: NDLJNA_03277

38. Cytosine deaminase, EC 3.5.4.1
   Cytosine + H2O + H+ → Ammonium + Uracil  (cytosol)
   Genes: NDLJNA_00126 or NDLJNA_01751

39. Cytidylate kinase (CMP), EC 2.7.4.14, 2.7.4.25
   ATP + CMP ⇌ ADP + CDP  (cytosol)
   Genes: NDLJNA_04293

40. Nucleoside-diphosphate kinase (ATP:CDP), EC 2.7.4.6
   ATP + CDP ⇌ ADP + CTP  (cytosol)
   Genes: NDLJNA_03381

41. Nucleoside-triphosphatase (CTP), EC 3.6.1.15, 3.6.1.5
   CTP + H2O → CDP + H+ + Phosphate  (cytosol)
   Genes: NDLJNA_00803 or NDLJNA_02706

42. Pyruvate kinase(4), EC 2.7.1.40
   CDP + H+ + Phosphoenolpyruvate → CTP + Pyruvate  (cytosol)
   Genes: NDLJNA_02132

43. Nucleoside triphosphate pyrophosphorylase (ctp), EC 3.6.1.65, 3.6.1.8, 3.6.1.9
   CTP + H2O → CMP + H+ + Diphosphate  (cytosol)
   Genes: NDLJNA_00647

44. Ribonucleoside triphosphate reductase  CTP, EC 1.17.4.2
   CTP + Reduced thioredoxin → DCTP + H2O + Oxidized thioredoxin  (cytosol)
   Genes: NDLJNA_01163 or NDLJNA_04392

45. DCTP deaminase, EC 3.5.4.13
   DCTP + H2O + H+ → DUTP + Ammonium  (cytosol)
   Genes: NDLJNA_02690

46. DUTP diphosphatase, EC 3.6.1.-, 3.6.1.23, 3.6.1.9
   DUTP + H2O → DUMP + H+ + Diphosphate  (cytosol)
   Genes: NDLJNA_02212 or NDLJNA_02497

47. 5'-nucleotidase (dUMP), EC 3.1.3.5, 3.1.3.89
   DUMP + H2O → Deoxyuridine + Phosphate  (cytosol)
   Genes: NDLJNA_00330 or NDLJNA_01855 or NDLJNA_02883 or NDLJNA_02636

48. Deoxyuridine kinase (ATP:Deoxyuridine), EC 2.7.1.145, 2.7.1.21
   ATP + Deoxyuridine → ADP + DUMP + H+  (cytosol)
   Genes: NDLJNA_02636

49. Thymidylate synthase, EC 2.1.1.45
   DUMP + 5,10-Methylenetetrahydrofolate → 7,8-Dihydrofolate + DTMP  (cytosol)
   Genes: NDLJNA_01811

50. DTMP kinase, EC 2.7.4.12, 2.7.4.13, 2.7.4.9
   ATP + DTMP ⇌ ADP + DTDP  (cytosol)

51. Nucleoside-diphosphate kinase (ATP:dTDP), EC 2.7.4.6
   ATP + DTDP ⇌ ADP + DTTP  (cytosol)
   Genes: NDLJNA_03381

52. Nucleoside triphosphate pyrophosphorylase (dttp), EC 3.6.1.19, 3.6.1.9
   DTTP + H2O → DTMP + H+ + Diphosphate  (cytosol)
   Genes: NDLJNA_00647 or NDLJNA_02497 or NDLJNA_04448

53. 5'-nucleotidase (dTMP), EC 3.1.3.35, 3.1.3.5, 3.1.3.89
   DTMP + H2O → Phosphate + Thymidine  (cytosol)
   Genes: NDLJNA_00330 or NDLJNA_01855 or NDLJNA_02883

54. Thymidine kinase (ATP:thymidine), EC 2.7.1.145, 2.7.1.21
   ATP + Thymidine → ADP + DTMP + H+  (cytosol)
   Genes: NDLJNA_02636

55. Uridylate kinase (dUMP), EC 2.7.4.13, 2.7.4.4, 2.7.4.9
   ATP + DUMP ⇌ ADP + DUDP  (cytosol)
   Genes: NDLJNA_02650

56. Nucleoside-diphosphate kinase (ATP:dUDP), EC 2.7.4.6
   ATP + DUDP ⇌ ADP + DUTP  (cytosol)
   Genes: NDLJNA_03381

57. Nucleoside-diphosphate kinase (ATP:dCDP), EC 2.7.4.6
   ATP + DCDP ⇌ ADP + DCTP  (cytosol)
   Genes: NDLJNA_03381

58. Nucleoside triphosphate pyrophosphorylase (dctp), EC 3.6.1.12, 3.6.1.65, 3.6.1.9
   DCTP + H2O → DCMP + H+ + Diphosphate  (cytosol)
   Genes: NDLJNA_00647 or NDLJNA_02497

59. Cytidylate kinase (dCMP), EC 2.7.4.13, 2.7.4.14, 2.7.4.25
   ATP + DCMP ⇌ ADP + DCDP  (cytosol)
   Genes: NDLJNA_04293

60. 5'-nucleotidase (dCMP), EC 3.1.3.5, 3.1.3.89
   DCMP + H2O → Deoxycytidine + Phosphate  (cytosol)
   Genes: NDLJNA_00330 or NDLJNA_01855

61. Deoxycytidine deaminase, EC 3.5.4.5
   Deoxycytidine + H2O + H+ → Deoxyuridine + Ammonium  (cytosol)
   Genes: NDLJNA_01724 or NDLJNA_02690

62. Ribonucleoside-diphosphate reductase (CDP), EC 1.17.4.1
   CDP + Reduced thioredoxin → DCDP + H2O + Oxidized thioredoxin  (cytosol)
   Genes: NDLJNA_00247 or NDLJNA_01653 or NDLJNA_01947 or NDLJNA_02699 or (NDLJNA_02698 and NDLJNA_02699) or (NDLJNA_01163 and NDLJNA_02698 and NDLJNA_02699) or (NDLJNA_02698 and NDLJNA_02699 and NDLJNA_04392)

63. Ribonucleoside-diphosphate reductase (CDP) (glutaredoxin)
   CDP + Glutaredoxin (reduced) → DCDP + Glutaredoxin (oxidized) + H2O  (cytosol)
   Genes: NDLJNA_02699

64. Diguanylate cyclase
   2 GTP → 2 Diphosphate + Cyclic diguanosine monophosphate  (cytosol)
   Genes: NDLJNA_00209 or NDLJNA_01195 or NDLJNA_03297 or NDLJNA_03427 or NDLJNA_03988 or NDLJNA_04574 or NDLJNA_04661

65. GTP amine hydrolysis (spontaneous)
   GTP + H2O + H+ → Ammonium + XTP  (cytosol)
   Genes: none (spontaneous)

66. Guanylate cyclase, EC 4.6.1.1, 4.6.1.2
   GTP → 3',5'-Cyclic GMP + Diphosphate  (cytosol)
   Genes: NDLJNA_00055

67. 3',5'-cyclic-nucleotide phosphodiesterase, EC 3.1.4.17, 3.1.4.35
   3',5'-Cyclic GMP + H2O → GMP + H+  (cytosol)
   Genes: NDLJNA_01265 or NDLJNA_04600

68. Linear diguanylate phosphodiesterase
   5-Phosphoguanylyl(3->5)guanosine + H2O → 2 GMP + H+  (cytosol)

69. Nucleoside-diphosphate kinase (ATP:GDP), EC 2.7.4.6
   ATP + GDP ⇌ ADP + GTP  (cytosol)
   Genes: NDLJNA_03381

70. Nucleoside-diphosphate kinase (ATP:UDP), EC 2.7.4.6
   ATP + UDP ⇌ ADP + UTP  (cytosol)
   Genes: NDLJNA_03381

71. Nucleoside triphosphate pyrophosphorylase (utp), EC 3.6.1.8, 3.6.1.9
   H2O + UTP → H+ + Diphosphate + UMP  (cytosol)
   Genes: NDLJNA_00647 or NDLJNA_04448 or NDLJNA_00803

72. Ribonucleoside triphosphate reductase  UTP, EC 1.17.4.2
   Reduced thioredoxin + UTP → DUTP + H2O + Oxidized thioredoxin  (cytosol)
   Genes: NDLJNA_01163 or NDLJNA_04392

73. Nicotinate-nucleotide adenylyltransferase, EC 2.7.7.1, 2.7.7.18
   ATP + H+ + Nicotinate D-ribonucleotide ⇌ Deamino-NAD+ + Diphosphate  (cytosol)
   Genes: NDLJNA_02497 or NDLJNA_02510

74. 5'-nucleotidase (CMP), EC 3.1.3.5, 3.1.3.91
   CMP + H2O → Cytidine + Phosphate  (cytosol)
   Genes: NDLJNA_00329 or NDLJNA_00330 or NDLJNA_01855

75. Cytidine deaminase, EC 3.5.4.5
   Cytidine + H2O + H+ → Ammonium + Uridine  (cytosol)
   Genes: NDLJNA_01724

76. ATP:cytidine 5'-phosphotransferase, EC 2.7.1.213, 2.7.1.48
   ATP + Cytidine → ADP + CMP + H+  (cytosol)
   Genes: NDLJNA_03277

77. Cytidine kinase (GTP), EC 2.7.1.213, 2.7.1.48
   Cytidine + GTP → CMP + GDP + H+  (cytosol)
   Genes: NDLJNA_03277

78. 5'-nucleotidase (AMP), EC 3.1.3.5
   AMP + H2O → Adenosine + Phosphate  (cytosol)
   Genes: NDLJNA_00329 or NDLJNA_00330 or NDLJNA_01855

79. Adenosine deaminase, EC 3.5.4.4
   Adenosine + H2O + H+ → Inosine + Ammonium  (cytosol)
   Genes: NDLJNA_00126 or NDLJNA_00352 or NDLJNA_01751

80. Adenosine kinase, EC 2.7.1.20, 2.7.1.74
   Adenosine + ATP → ADP + AMP + H+  (cytosol)
   Genes: NDLJNA_01795 or NDLJNA_02143 or NDLJNA_02874

81. Nucleoside-triphosphatase (GTP), EC 3.6.1.15, 3.6.1.5, 3.6.5.1, 3.6.5.2, 3.6.5.3, 3.6.5.4, 3.6.5.5, 3.6.5.6
   GTP + H2O → GDP + H+ + Phosphate  (cytosol)
   Genes: NDLJNA_01640 or NDLJNA_02111 or NDLJNA_02706 or NDLJNA_02896 or NDLJNA_03317 or (NDLJNA_01284 and NDLJNA_02896)

82. Nucleoside triphosphate pyrophosphorylase (gtp), EC 3.6.1.-, 3.6.1.8, 3.6.1.9
   GTP + H2O → GMP + H+ + Diphosphate  (cytosol)
   Genes: NDLJNA_00567 or NDLJNA_00647 or NDLJNA_00803

83. Nucleoside triphosphate pyrophosphorylase (atp), EC 3.6.1.8, 3.6.1.9
   ATP + H2O → AMP + H+ + Diphosphate  (cytosol)
   Genes: NDLJNA_00647

84. Pyruvate kinase(2), EC 2.7.1.40
   H+ + Phosphoenolpyruvate + UDP → Pyruvate + UTP  (cytosol)
   Genes: NDLJNA_02132

85. Pyruvate kinase(3), EC 2.7.1.40
   GDP + H+ + Phosphoenolpyruvate → GTP + Pyruvate  (cytosol)
   Genes: NDLJNA_02132

86. Ribonucleoside-diphosphate reductase (ADP), EC 1.17.4.1
   ADP + Reduced thioredoxin → DADP + H2O + Oxidized thioredoxin  (cytosol)
   Genes: NDLJNA_00247 or NDLJNA_01653 or NDLJNA_01947 or NDLJNA_02699 or (NDLJNA_02698 and NDLJNA_02699) or (NDLJNA_01163 and NDLJNA_02698 and NDLJNA_02699) or (NDLJNA_02698 and NDLJNA_02699 and NDLJNA_04392)

87. Deoxyadenylate kinase, EC 2.7.4.11, 2.7.4.13, 2.7.4.3
   ATP + DAMP ⇌ ADP + DADP  (cytosol)
   Genes: NDLJNA_02874

88. Nucleoside-diphosphate kinase (ATP:dADP), EC 2.7.4.6
   ATP + DADP ⇌ ADP + DATP  (cytosol)
   Genes: NDLJNA_03381

89. DATP amine hydrolysis (spontaneous)
   DATP + H2O + H+ → DITP(4-) + Ammonium  (cytosol)
   Genes: none (spontaneous)

90. Nucleoside-triphosphatase (dITP)
   DITP(4-) + H2O → DIDP; 2'-deoxyinosine-5'-diphosphate(3-) + H+ + Phosphate  (cytosol)
   Genes: NDLJNA_00803

91. Nucleoside triphosphate pyrophosphorylase (ditp), EC 3.6.1.-, 3.6.1.66
   DITP(4-) + H2O → DIMP C10H12N4O7P + H+ + Diphosphate  (cytosol)
   Genes: NDLJNA_00647 or NDLJNA_00803

92. 5'-nucleotidase (dIMP)
   DIMP C10H12N4O7P + H2O → Deoxyinosine + Phosphate  (cytosol)
   Genes: NDLJNA_01855

93. Nucleoside triphosphate pyrophosphorylase (datp), EC 3.6.1.19, 3.6.1.9
   DATP + H2O → DAMP + H+ + Diphosphate  (cytosol)
   Genes: NDLJNA_00647

94. 5'-nucleotidase (dAMP), EC 3.1.3.5, 3.1.3.89
   DAMP + H2O → Deoxyadenosine + Phosphate  (cytosol)
   Genes: NDLJNA_00329 or NDLJNA_00330 or NDLJNA_01855

95. Deoxyadenosine deaminase, EC 3.5.4.4
   Deoxyadenosine + H2O + H+ → Deoxyinosine + Ammonium  (cytosol)
   Genes: NDLJNA_00352 or NDLJNA_01751

96. Ribonucleoside-diphosphate reductase (ADP) (glutaredoxin)
   ADP + Glutaredoxin (reduced) → DADP + Glutaredoxin (oxidized) + H2O  (cytosol)
   Genes: NDLJNA_02699

97. Ribonucleoside-diphosphate reductase (GDP), EC 1.17.4.1
   GDP + Reduced thioredoxin → DGDP + H2O + Oxidized thioredoxin  (cytosol)
   Genes: NDLJNA_00247 or NDLJNA_01653 or NDLJNA_01947 or NDLJNA_02699 or (NDLJNA_02698 and NDLJNA_02699) or (NDLJNA_01163 and NDLJNA_02698 and NDLJNA_02699) or (NDLJNA_02698 and NDLJNA_02699 and NDLJNA_04392)

98. Deoxyguanylate kinase (dGMP:ATP), EC 2.7.4.12, 2.7.4.13, 2.7.4.8
   ATP + DGMP ⇌ ADP + DGDP  (cytosol)
   Genes: NDLJNA_02512

99. Nucleoside-diphosphate kinase (ATP:dGDP), EC 2.7.4.6
   ATP + DGDP ⇌ ADP + DGTP  (cytosol)
   Genes: NDLJNA_03381

100. Nucleoside triphosphate pyrophosphorylase (dgtp), EC 3.6.1.-, 3.6.1.19, 3.6.1.9
   DGTP + H2O → DGMP + H+ + Diphosphate  (cytosol)
   Genes: NDLJNA_00567 or NDLJNA_00647 or NDLJNA_00803

101. 5'-nucleotidase (dGMP), EC 3.1.3.5, 3.1.3.89
   DGMP + H2O → Deoxyguanosine + Phosphate  (cytosol)
   Genes: NDLJNA_00329 or NDLJNA_00330 or NDLJNA_01855

102. Nucleoside triphosphate tripolyhydrolase, EC 3.1.5.1
   DGTP + H2O → Deoxyguanosine + Inorganic triphosphate  (cytosol)
   Genes: NDLJNA_01755

103. Ribonucleoside-diphosphate reductase (GDP) (glutaredoxin)
   GDP + Glutaredoxin (reduced) → DGDP + Glutaredoxin (oxidized) + H2O  (cytosol)
   Genes: NDLJNA_02699

104. Ribonucleoside-diphosphate reductase (UDP), EC 1.17.4.1
   Reduced thioredoxin + UDP → DUDP + H2O + Oxidized thioredoxin  (cytosol)
   Genes: NDLJNA_00247 or NDLJNA_01653 or NDLJNA_01947 or NDLJNA_02699 or (NDLJNA_02698 and NDLJNA_02699) or (NDLJNA_01163 and NDLJNA_02698 and NDLJNA_02699) or (NDLJNA_02698 and NDLJNA_02699 and NDLJNA_04392)

105. Ribonucleoside-diphosphate reductase (UDP) (glutaredoxin)
   Glutaredoxin (reduced) + UDP → DUDP + Glutaredoxin (oxidized) + H2O  (cytosol)
   Genes: NDLJNA_02699

106. Ribonucleoside triphosphate reductase  ATP, EC 1.17.4.2
   ATP + Reduced thioredoxin → DATP + H2O + Oxidized thioredoxin  (cytosol)
   Genes: NDLJNA_01163 or NDLJNA_04392

107. Ribonucleoside triphosphate reductase  GTP, EC 1.17.4.2
   GTP + Reduced thioredoxin → DGTP + H2O + Oxidized thioredoxin  (cytosol)
   Genes: NDLJNA_01163 or NDLJNA_04392